939_or_mb1_mdr_rdr_dp_mb2_lib_bz_fix (JorgeAEP/JorgeEspejel_MasterThesis): Anaplerotic Reactions
Organism: an organism or community that the file does not name
7 reactions and 8 genes.
The model file names no subsystems; reactions are grouped by the subsystem or pathway that their identifiers have in BiGG, VMH, KEGG or MetaCyc, so a group may be only a fragment of its pathway.

- Isocitrate => Glyoxylate + Succinate in the cytosol. Isocitrate lyase (EC 4.1.3.1), encoded by GFFONJ_01256.
- Acetyl-CoA + Glyoxylate + H2O => CoA + H+ + L-Malate in the cytosol. Malate synthase (EC 2.3.3.9), encoded by GFFONJ_02722.
- L-Malate + NAD+ => CO2 + NADH + Pyruvate in the cytosol. Malic enzyme (NAD) (EC 1.1.1.38, 1.1.1.39), encoded by GFFONJ_03444.
- L-Malate + NADP+ => CO2 + NADPH + Pyruvate in the cytosol. Malic enzyme (NADP) (EC 1.1.1.40), encoded by GFFONJ_02544 or GFFONJ_03444.
- H2O + Diphosphate => H+ + 2 Phosphate in the cytosol. Inorganic diphosphatase (EC 3.6.1.1), encoded by GFFONJ_01283 or GFFONJ_03296 or GFFONJ_04151.
- H2O + Inorganic triphosphate => H+ + Phosphate + Diphosphate in the cytosol. Inorganic triphosphatase (EC 3.6.1.25), encoded by GFFONJ_03296 or GFFONJ_04151.
- ATP + Oxaloacetate => ADP + CO2 + Phosphoenolpyruvate in the cytosol. Phosphoenolpyruvate carboxykinase (EC 4.1.1.49), encoded by GFFONJ_00699.

Genes: GFFONJ_01256, GFFONJ_02722, GFFONJ_03444, GFFONJ_02544, GFFONJ_01283, GFFONJ_03296, GFFONJ_04151, GFFONJ_00699